One subsystem of EMBL GEMs Lactobacillus reuteri DSM 20016, a genome-scale metabolic model of Lactobacillus reuteri DSM 20016: 3 reactions and 3 genes.
The model file names no subsystems; reactions are grouped by the subsystem or pathway that their identifiers have in BiGG, VMH, KEGG or MetaCyc, so a group may be only a fragment of its pathway.

reaction | equation | compartment | EC | gene rule | PMID
Murein D,D-carboxypeptidase (murein5p4p) (periplasm) | H2O + Two linked disacharide pentapeptide and tetrapeptide murein units (uncrosslinked, middle of chain) => D-Alanine + Two linked disacharide tetrapeptide murein units (uncrosslinked, middle of chain) | periplasm | 3.4.16.4 | WP_003668872.1 | -
Murein polymerizing transglycosylase | 2 Undecaprenyl-diphospho-N-acetylmuramoyl-(N-acetylglucosamine)-L-ala-D-glu-meso-2,6-diaminopimeloyl-D-ala-D-ala [cytosol] => 2 H+ [cytosol] + 2 Undecaprenyl diphosphate [cytosol] + Two linked disacharide pentapeptide murein units (uncrosslinked, middle of chain) [periplasm] | several | - | WP_003667876.1 or WP_003668326.1 | -
Murein crosslinking transpeptidase 1A:(A2pm->D-ala) (periplasm) | Two linked disacharide pentapeptide murein units (uncrosslinked, middle of chain) => D-Alanine + Two disacharide linked murein units, pentapeptide crosslinked tetrapeptide (A2pm->D-ala) (middle of chain) | periplasm | - | - | -

Subsystem: Murein Biosynthesis